Xylan Metabolism in an organism or community that the file does not name
Subsystem of P2_D9 (Mvgnu/glyclact), a genome-scale metabolic model of an organism or community that the file does not name. It holds 3 reactions and 2 genes.
The model file names no subsystems; reactions are grouped by the subsystem or pathway that their identifiers have in BiGG, VMH, KEGG or MetaCyc, so a group may be only a fragment of its pathway.

1. Alpha-glucuronidase, de-branching xylan (GLCURS1)
   H2O + Xylan (4 backbone units, 1 glcur side chain) <-> D-Glucuronate + Xylotetraose  (cytosol)
   Genes: EIOIGFPH_04275

2. Exo-xylosidase (XYLOS1)
   3 H2O + Xylotetraose <-> 4 D-Xylose  (cytosol)

3. Xylanase (endo-acting) (extracellular) (XYLe)
   H2O + Xylan (8 backbone units, 2 glcur side chain) -> 2 Xylan (4 backbone units, 1 glcur side chain)  (extracellular space)
   Genes: EIOIGFPH_01762

Genes: EIOIGFPH_04275, EIOIGFPH_01762